One subsystem of agita_genomic (mishakula-group/Dechloromonas_agitata_GSM), a genome-scale metabolic model of an organism or community that the file does not name: 55 reactions and 16 genes.

reaction | equation | compartment | EC | gene rule | PMID
(3R)-3-Hydroxybutanoyl-[acyl-carrier-protein] hydro-lyase | (R)-3-Hydroxybutanoyl-[acyl-carrier protein]-c0 -> H2O-c0 + But-2-enoyl-[acyl-carrier protein]-c0 | cytosol | 4.2.1.59, 4.2.1.58, 4.2.1.60, 4.2.1.61 | NZ_KI912532_1_2838980_2838549 | -
Butyryl-[acyl-carrier protein]:malonyl-CoA C-acyltransferase(decarboxylating, oxoacyl- and enoyl-reducing) | H+-c0 + NADH-c0 + But-2-enoyl-[acyl-carrier protein]-c0 -> NAD-c0 + Butyryl-ACP | cytosol | 1.3.1.9 | NZ_KI912532_1_1936474_1935722 or NZ_KI912532_1_2278586_2280244 or NZ_KI912532_1_2784610_2785392 or NZ_KI912532_1_3248902_3250452 or NZ_KI912532_1_615450_613840 | -
butyryl-[acyl-carrier protein]:malonyl-[acyl-carrier-protein] C-acyltransferase (decarboxylating) | H+-c0 + Butyryl-ACP + Malonyl-acyl-carrierprotein--c0 -> CO2-c0 + 3-Oxohexanoyl-[acp]-c0 + ACP-c0 | cytosol | 2.3.1.179, 2.3.1.41 | NZ_KI912532_1_2278586_2280244 or NZ_KI912532_1_2698540_2699496 or NZ_KI912532_1_2701574_2702806 or NZ_KI912532_1_3248902_3250452 or NZ_KI912532_1_615450_613840 or NZ_KI912532_1_937636_936392 | -
(3R)-3-Hydroxyhexanoyl-[acyl-carrier-protein]:NADP+ oxidoreductase | NADP-c0 + D-3-Hydroxyhexanoyl-[acp]-c0 <-> H+-c0 + NADPH-c0 + 3-Oxohexanoyl-[acp]-c0 | cytosol | 1.1.1.100 | NZ_KI912532_1_1567951_1567211 or NZ_KI912532_1_2278586_2280244 or NZ_KI912532_1_2700445_2701182 or NZ_KI912532_1_3248902_3250452 or NZ_KI912532_1_615450_613840 | -
Tetradecanoyl-[acyl-carrier protein]:malonyl-CoA C-acyltransferase(decarboxylating, oxoacyl- and enoyl-reducing) | H+-c0 + NADH-c0 + (2E)-Tetradecenoyl-[acp]-c0 -> NAD-c0 + Myristoyl-ACP | cytosol | 1.3.1.9 | NZ_KI912532_1_1936474_1935722 or NZ_KI912532_1_2278586_2280244 or NZ_KI912532_1_2784610_2785392 or NZ_KI912532_1_3248902_3250452 or NZ_KI912532_1_615450_613840 | -
Tetradecanoyl-[acyl-carrier protein]:malonyl-[acyl-carrier-protein] C-acyltransferase (decarboxylating) | H+-c0 + Myristoyl-ACP + Malonyl-acyl-carrierprotein--c0 -> CO2-c0 + 3-oxohexadecanoyl-acp-c0 + ACP-c0 | cytosol | 2.3.1.179, 2.3.1.41 | NZ_KI912532_1_2278586_2280244 or NZ_KI912532_1_2698540_2699496 or NZ_KI912532_1_2701574_2702806 or NZ_KI912532_1_3248902_3250452 or NZ_KI912532_1_615450_613840 or NZ_KI912532_1_937636_936392 | -
(3R)-3-Hydroxypalmitoyl-[acyl-carrier-protein]:NADP+ oxidoreductase | NADP-c0 + R-3-hydroxypalmitoyl-acyl-carrierprotein--c0 <-> H+-c0 + NADPH-c0 + 3-oxohexadecanoyl-acp-c0 | cytosol | 1.1.1.100 | NZ_KI912532_1_1567951_1567211 or NZ_KI912532_1_2278586_2280244 or NZ_KI912532_1_2700445_2701182 or NZ_KI912532_1_3248902_3250452 or NZ_KI912532_1_615450_613840 | -
Dodecanoyl-[acyl-carrier protein]:malonyl-CoA C-acyltransferase(decarboxylating, oxoacyl- and enoyl-reducing) | H+-c0 + NADH-c0 + (2E)-Dodecenoyl-[acp]-c0 -> NAD-c0 + Dodecanoyl-ACP | cytosol | 1.3.1.9 | NZ_KI912532_1_1936474_1935722 or NZ_KI912532_1_2278586_2280244 or NZ_KI912532_1_2784610_2785392 or NZ_KI912532_1_3248902_3250452 or NZ_KI912532_1_615450_613840 | -
dodecanoyl-[acyl-carrier-protein]:malonyl-[acyl-carrier-protein] C-acyltransferase (decarboxylating) | H+-c0 + Dodecanoyl-ACP + Malonyl-acyl-carrierprotein--c0 -> CO2-c0 + 3-oxotetradecanoyl-acp-c0 + ACP-c0 | cytosol | 2.3.1.179, 2.3.1.41 | NZ_KI912532_1_2278586_2280244 or NZ_KI912532_1_2698540_2699496 or NZ_KI912532_1_2701574_2702806 or NZ_KI912532_1_3248902_3250452 or NZ_KI912532_1_615450_613840 or NZ_KI912532_1_937636_936392 | -
(3R)-3-Hydroxytetradecanoyl-[acyl-carrier-protein]:NADP+ oxidoreductase | NADP-c0 + (R)-3-Hydroxytetradecanoyl-[acyl-carrier-protein]-c0 <-> H+-c0 + NADPH-c0 + 3-oxotetradecanoyl-acp-c0 | cytosol | 1.1.1.100 | NZ_KI912532_1_1567951_1567211 or NZ_KI912532_1_2278586_2280244 or NZ_KI912532_1_2700445_2701182 or NZ_KI912532_1_3248902_3250452 or NZ_KI912532_1_615450_613840 | -
Octanoyl-[acyl-carrier protein]:malonyl-CoA C-acyltransferase(decarboxylating, oxoacyl- and enoyl-reducing) | H+-c0 + NADH-c0 + (2E)-Octenoyl-[acp]-c0 -> NAD-c0 + Octanoyl-ACP | cytosol | 1.3.1.9 | NZ_KI912532_1_1936474_1935722 or NZ_KI912532_1_2278586_2280244 or NZ_KI912532_1_2784610_2785392 or NZ_KI912532_1_3248902_3250452 or NZ_KI912532_1_615450_613840 | -
Octanoyl-[acyl-carrier protein]:malonyl-[acyl-carrier-protein] C-acyltransferase (decarboxylating) | H+-c0 + Octanoyl-ACP + Malonyl-acyl-carrierprotein--c0 -> CO2-c0 + 3-oxodecanoyl-acp-c0 + ACP-c0 | cytosol | 2.3.1.179, 2.3.1.41 | NZ_KI912532_1_2278586_2280244 or NZ_KI912532_1_2698540_2699496 or NZ_KI912532_1_2701574_2702806 or NZ_KI912532_1_3248902_3250452 or NZ_KI912532_1_615450_613840 or NZ_KI912532_1_937636_936392 | -
(3R)-3-Hydroxydecanoyl-[acyl-carrier-protein]:NADP+ oxidoreductase | H+-c0 + NADPH-c0 + 3-oxodecanoyl-acp-c0 -> NADP-c0 + (R)-3-Hydroxydecanoyl-[acyl-carrier protein]-c0 | cytosol | 1.1.1.100 | NZ_KI912532_1_1567951_1567211 or NZ_KI912532_1_2278586_2280244 or NZ_KI912532_1_2700445_2701182 or NZ_KI912532_1_3248902_3250452 or NZ_KI912532_1_615450_613840 | -
(3R)-3-Hydroxybutanoyl-[acyl-carrier-protein] hydro-lyase | (R)-3-Hydroxydecanoyl-[acyl-carrier protein]-c0 <-> H2O-c0 + (2E)-Decenoyl-[acp]-c0 | cytosol | 2.3.1.86 | NZ_KI912532_1_2278586_2280244 or NZ_KI912532_1_2838980_2838549 or NZ_KI912532_1_3248902_3250452 or NZ_KI912532_1_615450_613840 | -
(3R)-3-Hydroxybutanoyl-[acyl-carrier-protein] hydro-lyase | D-3-Hydroxyhexanoyl-[acp]-c0 <-> H2O-c0 + (2E)-Hexenoyl-[acp]-c0 | cytosol | 2.3.1.86 | NZ_KI912532_1_2278586_2280244 or NZ_KI912532_1_2838980_2838549 or NZ_KI912532_1_3248902_3250452 or NZ_KI912532_1_615450_613840 | -
(3R)-3-Hydroxypalmitoyl-[acyl-carrier-protein] hydro-lyase | R-3-hydroxypalmitoyl-acyl-carrierprotein--c0 <-> H2O-c0 + (2E)-Hexadecenoyl-[acp]-c0 | cytosol | 2.3.1.86 | NZ_KI912532_1_2278586_2280244 or NZ_KI912532_1_2838980_2838549 or NZ_KI912532_1_3248902_3250452 or NZ_KI912532_1_615450_613840 | -
(3R)-3-Hydroxypalmitoyl-[acyl-carrier-protein] hydro-lyase | (R)-3-Hydroxytetradecanoyl-[acyl-carrier-protein]-c0 <-> H2O-c0 + (2E)-Tetradecenoyl-[acp]-c0 | cytosol | 2.3.1.86 | NZ_KI912532_1_2278586_2280244 or NZ_KI912532_1_2838980_2838549 or NZ_KI912532_1_3248902_3250452 or NZ_KI912532_1_615450_613840 | -
Dodecanoyl-[acyl-carrier-protein] hydrolase | H2O-c0 + Dodecanoyl-ACP -> H+-c0 + ACP-c0 + ddca | cytosol | 3.1.2.21 | NZ_KI912532_1_143149_141098 or NZ_KI912532_1_2024829_2026937 or NZ_KI912532_1_224895_222478 or NZ_KI912532_1_2482969_2480840 or NZ_KI912532_1_2550256_2552613 | -
Hexanoyl-[acyl-carrier protein]:malonyl-CoA C-acyltransferase(decarboxylating, oxoacyl- and enoyl-reducing) | H+-c0 + NADH-c0 + (2E)-Hexenoyl-[acp]-c0 -> NAD-c0 + Hexanoyl-ACP | cytosol | 1.3.1.9 | NZ_KI912532_1_1936474_1935722 or NZ_KI912532_1_2278586_2280244 or NZ_KI912532_1_2784610_2785392 or NZ_KI912532_1_3248902_3250452 or NZ_KI912532_1_615450_613840 | -
hexanoyl-[acyl-carrier protein]:malonyl-[acyl-carrier-protein] C-acyltransferase (decarboxylating) | H+-c0 + Hexanoyl-ACP + Malonyl-acyl-carrierprotein--c0 -> CO2-c0 + 3-oxooctanoyl-acp-c0 + ACP-c0 | cytosol | 2.3.1.179, 2.3.1.41 | NZ_KI912532_1_2278586_2280244 or NZ_KI912532_1_2698540_2699496 or NZ_KI912532_1_2701574_2702806 or NZ_KI912532_1_3248902_3250452 or NZ_KI912532_1_615450_613840 or NZ_KI912532_1_937636_936392 | -
(3R)-3-Hydroxyoctanoyl-[acyl-carrier-protein]:NADP+ oxidoreductase | NADP-c0 + (R)-3-Hydroxyoctanoyl-[acyl-carrier protein]-c0 <-> H+-c0 + NADPH-c0 + 3-oxooctanoyl-acp-c0 | cytosol | 1.1.1.100 | NZ_KI912532_1_1567951_1567211 or NZ_KI912532_1_2278586_2280244 or NZ_KI912532_1_2700445_2701182 or NZ_KI912532_1_3248902_3250452 or NZ_KI912532_1_615450_613840 | -
Decanoyl-[acyl-carrier protein]:malonyl-CoA C-acyltransferase(decarboxylating, oxoacyl- and enoyl-reducing) | H+-c0 + NADH-c0 + (2E)-Decenoyl-[acp]-c0 -> NAD-c0 + Decanoyl-ACP | cytosol | 1.3.1.9 | NZ_KI912532_1_1936474_1935722 or NZ_KI912532_1_2278586_2280244 or NZ_KI912532_1_2784610_2785392 or NZ_KI912532_1_3248902_3250452 or NZ_KI912532_1_615450_613840 | -
Decanoyl-[acyl-carrier protein]:malonyl-[acyl-carrier-protein] C-acyltransferase (decarboxylating) | H+-c0 + Decanoyl-ACP + Malonyl-acyl-carrierprotein--c0 -> CO2-c0 + 3-oxododecanoyl-acp-c0 + ACP-c0 | cytosol | 2.3.1.179, 2.3.1.41 | NZ_KI912532_1_2278586_2280244 or NZ_KI912532_1_2698540_2699496 or NZ_KI912532_1_2701574_2702806 or NZ_KI912532_1_3248902_3250452 or NZ_KI912532_1_615450_613840 or NZ_KI912532_1_937636_936392 | -
(3R)-3-Hydroxydodecanoyl-[acyl-carrier-protein]:NADP+ oxidoreductase | NADP-c0 + D-3-Hydroxydodecanoyl-[acp]-c0 <-> H+-c0 + NADPH-c0 + 3-oxododecanoyl-acp-c0 | cytosol | 1.1.1.100 | NZ_KI912532_1_1567951_1567211 or NZ_KI912532_1_2278586_2280244 or NZ_KI912532_1_2700445_2701182 or NZ_KI912532_1_3248902_3250452 or NZ_KI912532_1_615450_613840 | -
(3R)-3-Hydroxybutanoyl-[acyl-carrier protein]:NADP+ oxidoreductase | NADP-c0 + (R)-3-Hydroxybutanoyl-[acyl-carrier protein]-c0 <-> H+-c0 + NADPH-c0 + Acetoacetyl-ACP-c0 | cytosol | 1.1.1.100 | NZ_KI912532_1_1567951_1567211 or NZ_KI912532_1_2278586_2280244 or NZ_KI912532_1_2700445_2701182 or NZ_KI912532_1_3248902_3250452 or NZ_KI912532_1_615450_613840 | -
Acyl-[acyl-carrier-protein]:malonyl-[acyl-carrier-protein] C-acyltransferase (decarboxylating) | H+-c0 + Malonyl-acyl-carrierprotein--c0 + Acetyl-ACP-c0 -> CO2-c0 + Acetoacetyl-ACP-c0 + ACP-c0 | cytosol | 2.3.1.179, 2.3.1.41 | NZ_KI912532_1_2278586_2280244 or NZ_KI912532_1_2698540_2699496 or NZ_KI912532_1_2701574_2702806 or NZ_KI912532_1_3248902_3250452 or NZ_KI912532_1_615450_613840 or NZ_KI912532_1_937636_936392 | -
rxn07579 | H+-c0 + NADH-c0 + (2E)-Octadecenoyl-[acp]-c0 -> NAD-c0 + Stearoyl-[acyl-carrier protein] | cytosol | 1.3.1.9 | NZ_KI912532_1_1936474_1935722 or NZ_KI912532_1_2784610_2785392 | -
RXN-9548 | H2O-c0 + Stearoyl-[acyl-carrier protein] -> H+-c0 + ACP-c0 + ocdca-c0 | cytosol | 3.1.2.14 | - | -
3-oxoacyl-[acyl-carrier-protein] reductase (n-C12:1) | H+-c0 + NADPH-c0 + 3-oxo-cis-dodec-5-enoyl-[acyl-carrier protein]-c0 <-> NADP-c0 + (R)-3-hydroxy-cis-dodec-5-enoyl-[acyl-carrier protein]-c0 | cytosol | 1.1.1.100 | NZ_KI912532_1_1567951_1567211 or NZ_KI912532_1_2700445_2701182 | -
3-hydroxyacyl-[acyl-carrier-protein] dehydratase (n-C12:1) | (R)-3-hydroxy-cis-dodec-5-enoyl-[acyl-carrier protein]-c0 -> H2O-c0 + trans-3-cis-5-dodecenoyl-[acyl-carrier protein]-c0 | cytosol | 4.2.1.59, 4.2.1.58, 4.2.1.60, 4.2.1.61 | NZ_KI912532_1_2838980_2838549 | -
(3R)-3-Hydroxypalmitoyl-[acyl-carrier protein] hydro-lyase | R-3-hydroxypalmitoyl-acyl-carrierprotein--c0 <-> H2O-c0 + 2-Hexadecenoyl-[acyl-carrier protein] | cytosol | 4.2.1.59, 4.2.1.58, 4.2.1.60, 4.2.1.61 | NZ_KI912532_1_2838980_2838549 | -
3-hydroxyacyl-[acyl-carrier-protein] dehydratase (n-C4:0) | (R)-3-Hydroxyacyl-[acyl-carrier protein]-c0 <-> H2O-c0 + But-2-enoyl-[acyl-carrier protein]-c0 | cytosol | 4.2.1.59, 4.2.1.58, 4.2.1.60, 4.2.1.61 | NZ_KI912532_1_2838980_2838549 | -
fatty-acyl-ACP hydrolase | H2O-c0 + Decanoyl-ACP -> H+-c0 + ACP-c0 + Decanoate | cytosol | 3.1.2.14 | - | -
3-oxoacyl-[acyl-carrier-protein] reductase (n-C14:1) | H+-c0 + NADPH-c0 + 3-oxo-cis-myristol-7-eoyl-[acyl-carrier protein]-c0 <-> NADP-c0 + (R)-3-hydroxy-cis-myristol-7-eoyl-[acyl-carrier protein]-c0 | cytosol | 1.1.1.100 | NZ_KI912532_1_1567951_1567211 or NZ_KI912532_1_2700445_2701182 | -
3-hydroxyacyl-[acyl-carrier-protein] dehydratase (n-C14:1) | (R)-3-hydroxy-cis-myristol-7-eoyl-[acyl-carrier protein]-c0 -> H2O-c0 + trans-3-cis-7-myristoleoyl-[acyl-carrier protein]-c0 | cytosol | 4.2.1.59, 4.2.1.58, 4.2.1.60, 4.2.1.61 | NZ_KI912532_1_2838980_2838549 | -
fatty-acyl-ACP hydrolase | H2O-c0 + Myristoyl-ACP -> H+-c0 + ACP-c0 + Myristic acid | cytosol | 3.1.2.14 | - | -
3-oxoacyl-[acyl-carrier-protein] reductase (n-C16:1) | H+-c0 + NADPH-c0 + 3-oxo-cis-palm-9-eoyl-[acyl-carrier protein]-c0 <-> NADP-c0 + (R)-3-hydroxy-cis-palm-9-eoyl-[acyl-carrier protein]-c0 | cytosol | 1.1.1.100 | NZ_KI912532_1_1567951_1567211 or NZ_KI912532_1_2700445_2701182 | -
3-hydroxyacyl-[acyl-carrier-protein] dehydratase (n-C16:1) | (R)-3-hydroxy-cis-palm-9-eoyl-[acyl-carrier protein]-c0 -> H2O-c0 + trans-3-cis-9-palmitoleoyl-[acyl-carrier protein]-c0 | cytosol | 4.2.1.59, 4.2.1.58, 4.2.1.60, 4.2.1.61 | NZ_KI912532_1_2838980_2838549 | -
fatty-acyl-ACP hydrolase | H2O-c0 + Octanoyl-ACP -> H+-c0 + ACP-c0 + octanoate-c0 | cytosol | 3.1.2.14 | - | -
3-oxoacyl-[acyl-carrier-protein] reductase (n-C18:0) | H+-c0 + NADPH-c0 + 3-Oxooctadecanoyl-[acyl-carrier protein]-c0 <-> NADP-c0 + R-3-Hydroxyoctadecanoyl-acyl-carrierprotein--c0 | cytosol | 1.1.1.100 | NZ_KI912532_1_1567951_1567211 or NZ_KI912532_1_2700445_2701182 | -
3-oxoacyl-[acyl-carrier-protein] reductase (n-C18:1) | H+-c0 + NADPH-c0 + 3-oxo-cis-vacc-11-enoyl-[acyl-carrier protein]-c0 <-> NADP-c0 + (R)-3-hydroxy-cis-vacc-11-enoyl-[acyl-carrier protein]-c0 | cytosol | 1.1.1.100 | NZ_KI912532_1_1567951_1567211 or NZ_KI912532_1_2700445_2701182 | -
3-hydroxyacyl-[acyl-carrier-protein] dehydratase (n-C18:1) | (R)-3-hydroxy-cis-vacc-11-enoyl-[acyl-carrier protein]-c0 -> H2O-c0 + trans-3-cis-11-vacceoyl-[acyl-carrier protein]-c0 | cytosol | 4.2.1.59, 4.2.1.58, 4.2.1.60, 4.2.1.61 | NZ_KI912532_1_2838980_2838549 | -
fatty-acyl-ACP hydrolase | H2O-c0 + Octadecanoyl-ACP -> H+-c0 + ACP-c0 + ocdca-c0 | cytosol | 3.1.2.14 | - | -
3-oxoacyl-[acyl-carrier-protein] synthase (n-C12:1) | H+-c0 + Malonyl-acyl-carrierprotein--c0 + cis-dec-3-enoyl-[acyl-carrier protein] -> CO2-c0 + ACP-c0 + 3-oxo-cis-dodec-5-enoyl-[acyl-carrier protein]-c0 | cytosol | 2.3.1.179, 2.3.1.41 | NZ_KI912532_1_2701574_2702806 or NZ_KI912532_1_937636_936392 | -
3-oxoacyl-[acyl-carrier-protein] synthase (n-C14:1) | H+-c0 + Malonyl-acyl-carrierprotein--c0 + cis-dodec-5-enoyl-[acyl-carrier protein] -> CO2-c0 + ACP-c0 + 3-oxo-cis-myristol-7-eoyl-[acyl-carrier protein]-c0 | cytosol | 2.3.1.179, 2.3.1.41 | NZ_KI912532_1_2701574_2702806 or NZ_KI912532_1_937636_936392 | -
3-oxoacyl-[acyl-carrier-protein] synthase (n-C16:1) | H+-c0 + Malonyl-acyl-carrierprotein--c0 + Tetradecenoyl-ACP -> CO2-c0 + ACP-c0 + 3-oxo-cis-palm-9-eoyl-[acyl-carrier protein]-c0 | cytosol | 2.3.1.179, 2.3.1.41 | NZ_KI912532_1_2701574_2702806 or NZ_KI912532_1_937636_936392 | -
3-oxoacyl-[acyl-carrier-protein] synthase (n-C18:0) | H+-c0 + Malonyl-acyl-carrierprotein--c0 + Palmitoyl-ACP -> CO2-c0 + ACP-c0 + 3-Oxooctadecanoyl-[acyl-carrier protein]-c0 | cytosol | 2.3.1.179, 2.3.1.41 | NZ_KI912532_1_2701574_2702806 or NZ_KI912532_1_937636_936392 | -
3-oxoacyl-[acyl-carrier-protein] synthase (n-C18:1) | H+-c0 + Malonyl-acyl-carrierprotein--c0 + Hexadecenoyl-ACP -> CO2-c0 + ACP-c0 + 3-oxo-cis-vacc-11-enoyl-[acyl-carrier protein]-c0 | cytosol | 2.3.1.179, 2.3.1.41 | NZ_KI912532_1_2701574_2702806 or NZ_KI912532_1_937636_936392 | -
enoyl-[acyl-carrier-protein] reductase (NADH) (n-C12:1) | H+-c0 + NADH-c0 + trans-3-cis-5-dodecenoyl-[acyl-carrier protein]-c0 <-> NAD-c0 + cis-dodec-5-enoyl-[acyl-carrier protein] | cytosol | 1.3.1.9 | NZ_KI912532_1_1936474_1935722 or NZ_KI912532_1_2784610_2785392 | -
enoyl-[acyl-carrier-protein] reductase (NADH) (n-C14:1) | H+-c0 + NADH-c0 + trans-3-cis-7-myristoleoyl-[acyl-carrier protein]-c0 <-> NAD-c0 + Tetradecenoyl-ACP | cytosol | 1.3.1.9 | NZ_KI912532_1_1936474_1935722 or NZ_KI912532_1_2784610_2785392 | -
enoyl-[acyl-carrier-protein] reductase (NADH) (n-C16:1) | H+-c0 + NADH-c0 + trans-3-cis-9-palmitoleoyl-[acyl-carrier protein]-c0 <-> NAD-c0 + Hexadecenoyl-ACP | cytosol | 1.3.1.9 | NZ_KI912532_1_1936474_1935722 or NZ_KI912532_1_2784610_2785392 | -
enoyl-[acyl-carrier-protein] reductase (NADH) (n-C18:1) | H+-c0 + NADH-c0 + trans-3-cis-11-vacceoyl-[acyl-carrier protein]-c0 <-> NAD-c0 + Octadecenoyl-ACP | cytosol | 1.3.1.9 | NZ_KI912532_1_1936474_1935722 or NZ_KI912532_1_2784610_2785392 | -
trans hexadecenoyl-[acp] reductase | H+-c0 + NADH-c0 + (2E)-Hexadecenoyl-[acp]-c0 -> NAD-c0 + Palmitoyl-ACP | cytosol | 1.3.1.9 | NZ_KI912532_1_1936474_1935722 or NZ_KI912532_1_2784610_2785392 | - Closed in the default model.
MALONYL-ACPDECARBOX-RXN | H+-c0 + Malonyl-acyl-carrierprotein--c0 -> CO2-c0 + Acetyl-ACP-c0 | cytosol | 2.3.1.179, 2.3.1.41 | NZ_KI912532_1_2701574_2702806 or NZ_KI912532_1_937636_936392 | -
(3R)-3-Hydroxybutanoyl-[acyl-carrier-protein] hydro-lyase | (R)-3-Hydroxyoctanoyl-[acyl-carrier protein]-c0 -> H2O-c0 + (2E)-Octenoyl-[acp]-c0 | cytosol | 2.3.1.86 | NZ_KI912532_1_2278586_2280244 or NZ_KI912532_1_2838980_2838549 or NZ_KI912532_1_3248902_3250452 or NZ_KI912532_1_615450_613840 | -

Genes: NZ_KI912532_1_1936474_1935722, NZ_KI912532_1_2278586_2280244, NZ_KI912532_1_2784610_2785392, NZ_KI912532_1_3248902_3250452, NZ_KI912532_1_615450_613840, NZ_KI912532_1_2838980_2838549, NZ_KI912532_1_1567951_1567211, NZ_KI912532_1_2700445_2701182, NZ_KI912532_1_2698540_2699496, NZ_KI912532_1_2701574_2702806, NZ_KI912532_1_937636_936392, NZ_KI912532_1_143149_141098, NZ_KI912532_1_2024829_2026937, NZ_KI912532_1_224895_222478, NZ_KI912532_1_2482969_2480840, NZ_KI912532_1_2550256_2552613

Subsystem: palmitoleate biosynthesis I (from (5Z)-dodec-5-enoate)